AGORA2 Bacillus cereus BDRD ST24: Sphingolipid metabolism
Organism: Bacillus cereus BDRD ST24
6 reactions and 7 genes.

reaction | equation | compartment | EC | gene rule | PMID
N-Acetyl-D-galactosaminyl-(N-acetylneuraminyl)-D-galactosyl-D-glucosylceramide Hydrolase | N-Acetyl-D-galactosaminyl-1,4-beta-N-acetylneuraminyl-2,3-alpha-D- galactosyl-1,4-beta-D-glucosylceramide + H2O ⇌ N-acetylneuraminate + GA2 | cytosol | - | BCERE0012_RS18725 | -
(N-Acetylneuraminyl)-D-galactosyl-D-glucosylceramide hydrolase | beta-D-Galactosyl-1,4-beta-D-glucosylceramide + N-acetylneuraminate ⇌ alpha-N-acetylneuraminosyl-(2->3)-beta-D-galactosyl-(1->4)-beta-D-glucosylceramide(1-) + H2O | cytosol | - | BCERE0012_RS18725 | -
beta-D-Galactosyl-1,4-beta-D-glucosylceramide galactohydrolase | beta-D-Galactosyl-1,4-beta-D-glucosylceramide + H2O ⇌ D-Galactose + D-glucosyl-N-acylsphingosine | cytosol | - | BCERE0012_RS26770 or BCERE0012_RS01385 | -
beta-D-Galactosyl-1,4-beta-D-glucosylceramide galactohydrolase | beta-D-Galactosyl-1,4-beta-D-glucosylceramide + H2O ⇌ beta D-Galactose + D-glucosyl-N-acylsphingosine | cytosol | - | BCERE0012_RS01385 or BCERE0012_RS26770 | -
Sphingomyelin Phosphodiesterase | H2O + sphingomyelin betaine → choline phosphate(1-) + N-acylsphingosine + H+ | cytosol | 3.1.4.12 | BCERE0012_RS17500 or BCERE0012_RS12850 or WP_001171085.1 or WP_000437455.1 | -
Sialidase, Cytosol (Neu2) | N-acetylneuraminosyl-D-galactosyl-N-acetyl-D-galactosaminyl-(N-acetylneuraminosyl)-D-galactosyl-D-glucosylceramide dianion + H2O → N-acetylneuraminate + ganglioside GM1 | cytosol | - | BCERE0012_RS18725 | -

Genes: BCERE0012_RS18725, BCERE0012_RS26770, BCERE0012_RS01385, BCERE0012_RS17500, BCERE0012_RS12850, WP_001171085.1, WP_000437455.1